One subsystem of AGORA2 Escherichia coli MP021552 11, a genome-scale metabolic model of Escherichia coli MP021552 11, version 2.01: 22 reactions and 28 genes.

1. L-aspartate oxidase, EC 1.4.3.16
   L-aspartate + H2O + O2 → Hydrogen peroxide + Ammonium + Oxaloacetate  (cytosol)
   Genes: ECMP02155211_RS16600 or WP_001094499.1

2. L-aspartate oxidase, EC 1.4.3.16
   L-aspartate + Fumarate → H+ + Iminoaspartate + Succinate  (cytosol)

3. quinolinate synthase, EC 4.1.99.-
   Dihydroxyacetone phosphate + Iminoaspartate → 2 H2O + phosphate + quinolinate(2-)  (cytosol)
   Genes: 1116134.3.1129.peg

4. Nicotinate-Nucleotide Diphosphorylase (Carboxylating), EC 2.4.2.19
   2 H+ + 5-Phospho-alpha-D-ribose 1-diphosphate + quinolinate(2-) → CO2 + Nicotinate D-ribonucleotide + Diphosphate  (cytosol)
   Genes: 1116134.3.530.peg

5. Nicotinate-Nucleotide Adenylyltransferase, EC 2.7.7.1, 2.7.7.18
   ATP + H+ + Nicotinate D-ribonucleotide → Deamino-NAD+ + Diphosphate  (cytosol)
   Genes: 1116134.3.1030_4.peg

6. NAD synthase (nh3), EC 6.3.1.5, 6.3.5.1
   ATP + Deamino-NAD+ + Ammonium → AMP + H+ + NAD+ + Diphosphate  (cytosol)
   Genes: 1116134.3.2399.peg

7. NAD Synthase (Glutamine-Hydrolysing), EC 6.3.5.1
   ATP + Deamino-NAD+ + L-glutamine + H2O → AMP + L-glutamate + H+ + NAD+ + Diphosphate  (cytosol)
   Genes: WP_000970134.1

8. Deamino-NAD+ Nucleotidohydrolase, EC 3.6.1.9
   Deamino-NAD+ + H2O ⇌ AMP + 2 H+ + Nicotinate D-ribonucleotide  (cytosol)
   Genes: WP_001324361.1

9. Nicotinate-nucleotide dimethylbenzimidazole phosphoribosyltransferase, EC 2.4.2.21
   5,6-Dimethylbenzimidazole + Nicotinate D-ribonucleotide → N1-(5-Phospho-alpha-D-ribosyl)-5,6-dimethylbenzimidazole + H+ + Nicotinate  (cytosol)
   Genes: WP_001193786.1 or ECMP02155211_RS13520

10. NAPRTase, EC 2.4.2.11
   H+ + Nicotinate + 5-Phospho-alpha-D-ribose 1-diphosphate → Nicotinate D-ribonucleotide + Diphosphate  (cytosol)
   Genes: ECMP02155211_RS07020 or WP_001297200.1

11. Nicotinate D-Ribonucleotide Phosphohydrolase, EC 3.1.3.-, 3.1.3.5
   H2O + Nicotinate D-ribonucleotide → Nicotinate D-ribonucleoside + phosphate  (cytosol)
   Genes: ECMP02155211_RS04525

12. nucleotide phosphatase, EC 2.4.2.1
   H+ + Nicotinate + alpha-D-Ribose 1-phosphate ⇌ Nicotinate D-ribonucleoside + phosphate  (cytosol)
   Genes: ECMP02155211_RS25930 or (WP_000224877.1 or WP_000084573.1)

13. L-aspartate oxidase, EC 1.4.3.16
   L-aspartate + O2 → Hydrogen peroxide + H+ + Iminoaspartate  (cytosol)
   Genes: 1116134.3.3229.peg

14. NAD diphosphatase, EC 3.6.1.22, 3.6.1.9
   H2O + NAD+ → AMP + 2 H+ + NMN  (cytosol)
   Genes: WP_001324361.1

15. nicotinamide-nucleotide adenylyltransferase, EC 2.7.7.1, 2.7.7.18
   ATP + H+ + NMN → NAD+ + Diphosphate  (cytosol)
   Genes: ECMP02155211_RS25960 or ECMP02155211_RS05185

16. NMN phosphatase, EC 3.1.3.2
   ADP + H+ + NMN → ATP + N-Ribosylnicotinamide  (cytosol)
   Genes: ECMP02155211_RS25960 or ECMP02155211_RS02325

17. Purine-Nucleoside Phosphorylase, EC 2.4.2.-, 2.4.2.1
   phosphate + N-Ribosylnicotinamide ⇌ H+ + Nicotinamide + alpha-D-Ribose 1-phosphate  (cytosol)
   Genes: ECMP02155211_RS25930 or (WP_000224877.1 or WP_000084573.1)

18. nicotinamidase, EC 3.5.1.19
   H2O + Nicotinamide → Nicotinate + Ammonium  (cytosol)
   Genes: ECMP02155211_RS12450

19. NAD Kinase, EC 2.7.1.23
   ATP + NAD+ → ADP + H+ + NADP+  (cytosol)
   Genes: ECMP02155211_RS16800

20. NAD kinase (dTTP), EC 2.7.1.23
   dTTP + NAD+ → dTDP + H+ + NADP+  (cytosol)
   Genes: ECMP02155211_RS16800

21. NADP phosphatase, EC 3.1.3.-, 3.1.3.1, 3.1.3.2
   H2O + NADP+ → NAD+ + phosphate  (cytosol)
   Genes: WP_001299673.1

22. NAD(P) transhydrogenase (B-specific), EC 1.6.1.1
   NAD+ + NADPH ⇌ NADH + NADP+  (cytosol)
   Genes: (WP_001120810.1 or ECMP02155211_RS23315) or ECMP02155211_RS11225 or (ECMP02155211_RS11220 or WP_000014036.1)

Subsystem: NAD metabolism